One subsystem of Model Exported from COBRA Toolbox (segrelab/Prochlorococcus_Model), a genome-scale metabolic model of Prochlorococcus marinus subsp. pastoris str. CCMP1986: 9 reactions and 8 genes.

- Chorismate => Isochorismate in the cytoplasm. chorismate hydroxymutase, encoded by COBRAProtein237 [PMM0607] and COBRAProtein67 [PMM0175] and COBRAProtein69 [PMM0177].
- 2-Oxoglutarate + Isochorismate => CO2 + 2-Succinyl-5-enolpyruvyl-6-hydroxy-3-cyclohexene-1-carboxylate in the cytoplasm. 2-succinyl-5-enolpyruvyl-6-hydroxy-3-cyclohexene-1-carboxylate synthase, encoded by COBRAProtein237 [PMM0607].
- 2-Succinyl-5-enolpyruvyl-6-hydroxy-3-cyclohexene-1-carboxylate => Pyruvate + (1R 6R)-6-Hydroxy-2-succinylcyclohexa-2 4-diene-1-carboxylate in the cytoplasm. 2-succinyl-6-hydroxy-2,4-cyclohexadiene-1-carboxylate synthase, encoded by COBRAProtein237 [PMM0607] and COBRAProtein69 [PMM0177].
- (1R 6R)-6-Hydroxy-2-succinylcyclohexa-2 4-diene-1-carboxylate => H2O + 2-Succinylbenzoate in the cytoplasm. (1R,6R)-6-hydroxy-2-succinylcyclohexa-2,4-diene-1-carboxylate hydrolyase, encoded by COBRAProtein237 [PMM0607] and COBRAProtein67 [PMM0175] and COBRAProtein69 [PMM0177].
- ATP + CoA + 2-Succinylbenzoate => Diphosphate + AMP + 2-Succinylbenzoyl-CoA in the cytoplasm. O-Succinylbenzoate:CoA ligase, encoded by COBRAProtein66 [PMM0174].
- 2-Succinylbenzoyl-CoA => H2O + 1_4-Dihydroxy-2-naphthoyl-CoA in the cytoplasm. 4-(2-carboxyphenyl)-4-oxobutanoyl-CoA dehydratase, encoded by COBRAProtein238 [PMM0608].
- H2O + 1_4-Dihydroxy-2-naphthoyl-CoA => CoA + 1_4-Dihydroxy-2-naphthoate in the cytoplasm. 1,4-dihydroxy-2-naphthoyl-CoA hydrolase, encoded by COBRAProtein65 [PMM0173].
- 1_4-Dihydroxy-2-naphthoate + all-trans-Octaprenyl diphosphate => CO2 + Diphosphate + 2-Demethylmenaquinone in the cytoplasm. all-trans-polyprenyl diphosphate:1,4-dihydroxy-2-naphthoate polyprenyltransferase, encoded by COBRAProtein68 [PMM0176].
- S-Adenosyl-L-methionine + 2-Demethylmenaquinone <=> S-Adenosyl-L-homocysteine + Menaquinone in the cytoplasm. S-adenosyl-L-methione:demethylmenaquinone methyltransferase, encoded by COBRAProtein166 [PMM0431].

Subsystem: Ubiquinone and other terpenoid-quinone biosynthesis